Xenobiotics metabolism in Salmonella enterica subsp enterica serovar Agona str 40 E 08
Subsystem of AGORA2 Salmonella enterica subsp enterica serovar Agona str 40 E 08, a genome-scale metabolic model of Salmonella enterica subsp enterica serovar Agona str 40 E 08, version 2.01. It holds 45 reactions and 41 genes.

- Aldophosphamide + H+ + NADH ⇌ Alcophosphamide + NAD+ in the cytosol. alcophosphamide:NAD+ oxidoreductase, encoded by SA40A_RS26950 or WP_000152567.1 or WP_000864936.1 or SA40A_RS18785 or SA40A_RS17880.
- H2O + NAD+ + o-Formylbenzoic acid ⇌ 2 H+ + NADH + Phthalate in the cytosol. 2-carboxybenzaldehyde dehydrogenase, encoded by WP_000799940.1 or SA40A_RS16310 or WP_001289141.1.
- 2-Hydroxy-6-oxo-6-(2-carboxyphenyl)-hexa-2,4-dienoate + H2O ⇌ H+ + 2-Oxopent-4-enoate + Phthalate in the cytosol. 2-Hydroxy-6-oxo-6-(2-carboxyphenyl)-hexa-2,4-dienoate hydrolase, encoded by SA40A_RS22440 or WP_001098923.1.
- 2-Hydroxy-6-oxo-(2-aminophenyl)-hexa-2,4-dienoate + H2O ⇌ anthranilate + H+ + 2-Oxopent-4-enoate in the cytosol. 2-Hydroxy-6-oxo-(2-aminophenyl)-hexa-2,4-dienoate benzoylhydrolase, encoded by WP_001098923.1 or SA40A_RS22440.
- 2-Hydroxy-6-oxo-octa-2,4-dienoate + H2O ⇌ H+ + 2-Oxopent-4-enoate + Propionate in the cytosol. 2-Hydroxy-6-oxo-octa-2,4-dienoate acylhydrolase, encoded by SA40A_RS22440 or WP_001098923.1.
- Cyclohexylamine + H2O + O2 → Cyclohexanone + Hydrogen peroxide + Ammonium in the cytosol. Cyclohexylamine:oxygen oxidoreductase (deaminating), encoded by WP_000989185.1 or SA40A_RS20695.
- 6-Oxohexanoate + H+ ⇌ Cyclohexan-1,2-dione + H2O in the cytosol. cyclohexane-1,2-dione acylhydrolase (decyclizing), encoded by SA40A_RS23215.
- Cyanohydrin ⇌ hydrogen cyanide + Ketone in the cytosol. Cyanohydrin benzaldehyde-lyase, encoded by WP_001186148.1.
- cis-2-Chlorodienelactone ⇌ trans-2-Chlorodienelactone in the cytosol. cis-2-Chloro-4-carboxymethylenebut-2-en-1,4-olide cis-trans-isomerase, encoded by SA40A_RS23210.
- cis-3-Chloro-2-propene-1-ol + NAD+ ⇌ cis-3-Chloroallyl aldehyde + H+ + NADH in the cytosol. cis-3-Chloro-2-propene-1-ol:NAD+ oxidoreductase, encoded by SA40A_RS17880 or WP_000152567.1 or SA40A_RS26950 or SA40A_RS18785 or WP_000864936.1.
- Cephalosporin C + H2O ⇌ Acetate + Deacetylcephalosporin C + H+ in the cytosol. Cephalosporin-C acetylhdrolase, encoded by WP_000213959.1.
- 2,2-Dialkylglycine + 2 H+ + Pyruvate ⇌ L-alanine + CO2 + Dialkyl ketone in the cytosol. 2,2-Dialkylglycine carboxylyase(amino-transferring), encoded by WP_000780210.1.
- 3,4-Dichloroaniline + Malonyl-CoA ⇌ N-(3,4-Dichlorophenyl)-malonamate + CoA in the cytosol. Malonyl-CoA:3,4-dichloroaniline N-malonyltransferase, encoded by SA40A_RS18715 or WP_000200329.1.
- Dichloromethane + H2O ⇌ 2 Hydrochloric Acid + formaldehyde in the cytosol. Dichloromethane chloride-lyase (chloride-hydrolysing), encoded by SA40A_RS19815 or WP_000281716.1 or SA40A_RS25755.
- formaldehyde + Mycothiol + NAD+ ⇌ H+ + NADH + S-Formylmycothiol in the cytosol. formaldehyde:NAD+ oxidoreductase (mycothiol-formylating), encoded by WP_001289141.1 or SA40A_RS16310 or WP_000799940.1.
- 5,6-Dihydro-5-fluorouracil + H2O ⇌ alpha-Fluoro-beta-ureidopropionic acid + H+ in the cytosol. 5,6-dihydro-5-fluorouracil amidohydrolase, encoded by SA40A_RS20150.
- 5-Deoxy-5-fluorocytidine + H2O + H+ ⇌ 5-Deoxy-5-fluorouridine + Ammonium in the cytosol. 5-deoxy-5-fluorocytidine aminohydrolase, encoded by SA40A_RS11345.
- H2O + N-Formimino-L-aspartate ⇌ N-Formyl-L-aspartate + Ammonium in the cytosol. N-Formimino-L-aspartate iminohydrolase, encoded by SA40A_RS11270.
- 5-Fluorodeoxyuridine + ATP ⇌ 5-Fluorodeoxyuridine monophosphate + ADP in the cytosol. ATP:5-fluorodeoxyuridine 5-phosphotransferase, encoded by WP_001173663.1.
- Fluoroacetaldehyde + L-threonine ⇌ 4-Fluoro-L-threonine + Acetaldehyde in the cytosol. fluoroacetaldehyde:L-threonine aldehydetransferase, encoded by WP_000588965.1.
- 5-Fluorouridine + ATP ⇌ 5-Fluorouridine monophosphate + ADP in the cytosol. ATP:5-fluorouridine 5-phosphotransferase, encoded by SA40A_RS08210 or WP_000806795.1.
- 5-Fluorouracil + H+ + 5-Phospho-alpha-D-ribose 1-diphosphate ⇌ 5-Fluorouridine monophosphate + Diphosphate in the cytosol. 5-fluorouridine monophosphate:diphosphate phospho-alpha-D-ribosyl-transferase, encoded by SA40A_RS09605 or WP_000334205.1.
- ATP + Guanidinoethyl methyl phosphate ⇌ ADP + H+ + N-Phosphoguanidinoethyl methyl phosphate in the cytosol. ATP:guanidinoethyyl-methyl-phosphate phosphotransferase, encoded by WP_000529555.1 or SA40A_RS20275.
- Chloral Hydrate + H+ + NADH → Trichloroethanol + H2O + NAD+ in the cytosol. Trichloroethanol:NAD+ Oxidoreductase (EC 1.1.1.1), encoded by WP_000864936.1 or SA40A_RS18785 or SA40A_RS26950 or WP_000152567.1 or SA40A_RS17880. KEGG R07105.
- 2-Hydroxy-4-hydroxymethyl-benzaldehyde + H2O + NAD+ ⇌ 4-Hydroxymethylsalicylate + 2 H+ + NADH in the cytosol. 4-Hydroxymethylsalicylaldehyde: NAD+ Oxidoreductase, encoded by SA40A_RS16310 or WP_001289141.1 or WP_000799940.1.
- 1-Hydroxy-2-naphthaldehyde + H2O + NAD+ ⇌ 1-Hydroxy-2-naphthoate + 2 H+ + NADH in the cytosol. 1-Hydroxy-2-naphthaldehyde: NAD+ Oxidoreductase, encoded by WP_000799940.1 or WP_001289141.1 or SA40A_RS16310.
- 6-Oxo-2-hydroxycyclohexane-1-carboxyl-CoA + H2O ⇌ 3-Hydroxypimelyl-CoA + H+ in the cytosol. 2-hydroxy-6-oxocyclohexane-1-carbonyl-CoA hydrolase (decyclizing), encoded by WP_000425488.1 or SA40A_RS23300.
- 6-Ketoxycyclohex-1-ene-1-carboxyl-CoA + 2 H2O ⇌ 3-Hydroxypimelyl-CoA + H+ in the cytosol. 6-oxocyclohex-1-ene-1-carbonyl-CoA hydrolase (decyclizing), encoded by SA40A_RS22440 or WP_001098923.1.
- 4-Hydroxy-5-phenyltetrahydro-1,3-oxazin-2-one + NAD+ ⇌ 5-Phenyl-1,3-oxazinane-2,4-dione + H+ + NADH in the cytosol. 4-hydroxy-5-phenyltetrahydro-1,3-oxazin-2-one:NAD+ oxidoreductase, encoded by WP_000152567.1 or SA40A_RS26950 or SA40A_RS18785 or WP_000864936.1 or SA40A_RS17880.
- 3-Isopropylbut-3-enoyl-CoA + H2O ⇌ 3-Isopropylbut-3-enoic acid + CoA + 2 H+ in the cytosol. 3-Isopropylbut-3-enoyl-CoA thioesterase, encoded by WP_000425488.1 or SA40A_RS23300.
- 4-Isopropenyl-2-ketocyclohexane-1-carboxyl-CoA + H2O ⇌ 3-Isopropenylpimelyl-CoA + H+ in the cytosol. 4-Isopropenyl-2-oxy-cyclohexanecarboxyl-CoA Hydrolase, encoded by SA40A_RS22440 or WP_001098923.1.
- 2-Oxocyclohexane-1-carbonyl-CoA + H2O ⇌ 2 H+ + Pimeloyl-CoA in the cytosol. 2-Ketocyclohexane-1-carboxyl-CoA Hydrolase, encoded by WP_000425488.1 or SA40A_RS23300.
- ATP + Deoxy-5-methylcytidylate ⇌ 5-Methyldeoxycytidine diphosphate + ADP in the cytosol. ATP:5-methyldeoxycytidine-5-phosphate phosphotransferase, encoded by WP_000224567.1.
- H2O + 2-Hydroxy-3-methylbenzaldehyde + NAD+ ⇌ 3-Methylsalicylate + 2 H+ + NADH in the cytosol. 3-Methylsalicylaldehyde: NAD+ Oxidoreductase, encoded by SA40A_RS16310 or WP_001289141.1 or WP_000799940.1.
- 1-Naphthaldehyde + H2O + NAD+ ⇌ alpha-Naphthoic acid + 2 H+ + NADH in the cytosol. 1-Naphthaldehyde: NAD+ Oxidoreductase, encoded by WP_000799940.1 or WP_001289141.1 or SA40A_RS16310.
- 2-Naphthaldehyde + H2O + NAD+ ⇌ beta-Naphthoic acid + 2 H+ + NADH in the cytosol. 2-Naphthaldehyde: NAD+ Oxidoreductase, encoded by WP_000799940.1 or WP_001289141.1 or SA40A_RS16310.
- 6-Oxo-2-hydroxy-7-(4-chlorophenyl)-3,8,8-trichloroocta-2E,4E,7E- trienoate + H2O ⇌ 2-(4-Chlorophenyl)-3,3-dichloropropenoate + H+ + 2-Hydroxy-3-chloropenta-2,4-dienoate in the cytosol. 6-Oxo-2-hydroxy-7-(4-chlorophenyl)-3,8,8-trichloroocta-2E,4E,7E-trienoate hydrolase, encoded by WP_001098923.1 or SA40A_RS22440.
- H2O + Penicillin ⇌ H+ + Penicilloic acid in the cytosol. Penicillin hydrolase, encoded by SA40A_RS20150.
- H2O + Penicillin G → Benzylpenicilloic acid + H+ in the cytosol. Penicillin G Hydrolase, encoded by SA40A_RS20150.
- H2O + Paraoxon ⇌ 4-nitrophenolate + Diethylphosphoric acid + H+ in the cytosol. Paraoxon Hydrolase, encoded by SA40A_RS10810 or WP_001079739.1.
- H2O + Parathion ⇌ 4-nitrophenolate + Diethylthiophosphoric acid + H+ in the cytosol. Parathion Hydrolase, encoded by WP_001079739.1 or SA40A_RS10810.
- 2-Phenyl-1,3-propanediol monocarbamate + NAD+ ⇌ 3-Carbamoyl-2-phenylpropionaldehyde + H+ + NADH in the cytosol. 2-phenyl-1,3-propanediol monocarbamate:NAD+ oxidoreductase, encoded by SA40A_RS17880 or SA40A_RS18785 or WP_000864936.1 or SA40A_RS26950 or WP_000152567.1.
- NAD+ + trans-3-Chloro-2-propene-1-ol ⇌ H+ + NADH + trans-3-Chloroallyl aldehyde in the cytosol. trans-3-Chloro-2-propene-1-ol:NAD+ oxidoreductase, encoded by SA40A_RS26950 or WP_000152567.1 or SA40A_RS18785 or WP_000864936.1 or SA40A_RS17880.
- 6-Thioinosine 5-monophosphate + H2O + NAD+ ⇌ 6-Thioxanthine 5-monophosphate + H+ + NADH in the cytosol. 6-thioinosine 5-monophosphate:NAD+ oxidoreductase, encoded by WP_000944174.1.
- ATP + Viomycin ⇌ ADP + H+ + O-Phosphoviomycin in the cytosol. ATP:viomycin O-phosphotransferase, encoded by WP_000002900.1 or SA40A_RS22035.

Genes: SA40A_RS26950, WP_000152567.1, WP_000864936.1, SA40A_RS18785, SA40A_RS17880, WP_000799940.1, SA40A_RS16310, WP_001289141.1, WP_000989185.1, SA40A_RS20695, SA40A_RS23215, WP_001186148.1, SA40A_RS23210, WP_000213959.1, WP_000780210.1, SA40A_RS18715, WP_000200329.1, SA40A_RS19815, WP_000281716.1, SA40A_RS25755, SA40A_RS20150, SA40A_RS11345, SA40A_RS11270, WP_001173663.1, WP_000588965.1, SA40A_RS08210, WP_000806795.1, SA40A_RS09605, WP_000334205.1, WP_000529555.1, SA40A_RS20275, WP_001098923.1, SA40A_RS22440, WP_000425488.1, SA40A_RS23300, WP_000224567.1, SA40A_RS10810, WP_001079739.1, WP_000944174.1, WP_000002900.1, SA40A_RS22035